# Carbon fixation pathways in prokaryotes - Streptococcus equi subsp. zooepidemicus CY
KEGG pathway sequ00720
Organism: Streptococcus equi subsp. zooepidemicus CY (Prokaryotes > Bacteria > Bacilli > Streptococcus)
The steps and any description are KEGG's general ones. This genome's genes are matched to them by orthology.
Class: Metabolism > Energy metabolism

[Phosphate acetyltransferase-acetate kinase pathway, acetyl-CoA => acetate (module M00579, complete in this genome)]
1. Acetyl-CoA <=> Acetyl phosphate. Acetyl-CoA + Orthophosphate <=> CoA + Acetyl phosphate (R00230, EC 2.3.1.8). Catalysed by phosphate acetyltransferase: eutD (Q426_03895).
2. Acetyl phosphate <=> Acetate. ATP + Acetate <=> ADP + Acetyl phosphate (R00315, EC 2.7.2.1). Catalysed by acetate kinase: Q426_08670.

[Further reactions]
* Acetyl-CoA => Malonyl-CoA. ATP + Acetyl-CoA + HCO3- <=> ADP + Orthophosphate + Malonyl-CoA (R00742, EC 6.4.1.2). Catalysed by acetyl-CoA carboxylase, biotin carboxylase subunit: Q426_07225; acetyl-CoA carboxylase carboxyl transferase subunit alpha: Q426_07215; acetyl-CoA carboxylase carboxyl transferase subunit beta: Q426_07220; acetyl-CoA carboxylase biotin carboxyl carrier protein: Q426_07235.
* Acetoacetyl-CoA => Acetyl-CoA. 2 Acetyl-CoA <=> CoA + Acetoacetyl-CoA (R00238, EC 2.3.1.9). Catalysed by acetyl-CoA C-acetyltransferase: Q426_02155, Q426_01640.
* Phosphoenolpyruvate => Oxaloacetate. Orthophosphate + Oxaloacetate <=> H2O + Phosphoenolpyruvate + CO2 (R00345, EC 4.1.1.31). Catalysed by phosphoenolpyruvate carboxylase: Q426_05590.
* Formate + Tetrahydrofolate => 10-Formyltetrahydrofolate. Tetrahydrofolate + Formate + ATP <=> ADP + Orthophosphate + 10-Formyltetrahydrofolate (R00943, EC 6.3.4.3). Catalysed by formate--tetrahydrofolate ligase: Q426_04440.
* 10-Formyltetrahydrofolate => 5,10-Methenyltetrahydrofolate. 5,10-Methenyltetrahydrofolate + H2O <=> 10-Formyltetrahydrofolate + H+ (R01655, EC 3.5.4.9). Catalysed by methylenetetrahydrofolate dehydrogenase (NADP+) / methenyltetrahydrofolate cyclohydrolase: Q426_06250.
* 5,10-Methenyltetrahydrofolate => 5,10-Methylenetetrahydrofolate. 5,10-Methylenetetrahydrofolate + NADP+ <=> 5,10-Methenyltetrahydrofolate + NADPH (R01220, EC 1.5.1.5). Catalysed by methylenetetrahydrofolate dehydrogenase (NADP+) / methenyltetrahydrofolate cyclohydrolase: Q426_06250.

[Modules complete in this genome]
* Phosphate acetyltransferase-acetate kinase pathway, acetyl-CoA => acetate (M00579)
